# Cardiolipin Biosynthesis CL(18:1(9Z)/18:1(9Z)/20:0/20:3(5Z,8Z,11Z)) (SMP0084792, PW085810)

Organism: Caenorhabditis elegans
Category: Metabolite Pathway / Metabolic

## Summary
Cardiolipin (CL) is an important component of the inner mitochondrial membrane where it constitutes about 20% of the total lipid composition. It is essential for the optimal function of numerous enzymes that are involved in mitochondrial energy metabolism (Wikipedia). Cardiolipin biosynthesis occurs mainly in the mitochondria, but there also exists an alternative synthesis route for CDP-diacylglycerol that takes place in the endoplasmic reticulum. This second route may supplement this pathway. All membrane-localized enzymes are coloured dark green in the image. First, dihydroxyacetone phosphate (or glycerone phosphate) from glycolysis is used by the cytosolic enzyme glycerol-3-phosphate dehydrogenase [NAD(+)] to synthesize sn-glycerol 3-phosphate. Second, the mitochondrial outer membrane enzyme glycerol-3-phosphate acyltransferase esterifies an acyl-group to the sn-1 position of sn-glycerol 3-phosphate to form 1-acyl-sn-glycerol 3-phosphate (lysophosphatidic acid or LPA). Third, the enzyme 1-acyl-sn-glycerol-3-phosphate acyltransferase converts LPA into phosphatidic acid (PA or 1,2-diacyl-sn-glycerol 3-phosphate) by esterifying an acyl-group to the sn-2 position of the glycerol backbone. PA is then transferred to the inner mitochondrial membrane to continue cardiolipin synthesis. Fourth, magnesium-dependent phosphatidate cytidylyltransferase catalyzes the conversion of PA into CDP-diacylglycerol. Fifth, CDP-diacylglycerol--glycerol-3-phosphate 3-phosphatidyltransferase synthesizes phosphatidylglycerophosphate (PGP). Sixth, phosphatidylglycerophosphatase and protein-tyrosine phosphatase dephosphorylates PGP to form phosphatidylglycerol (PG). Last, cardiolipin synthase catalyzes the synthesis of cardiolipin by transferring a phosphatidyl group from a second CDP-diacylglycerol to PG.

## Reactions and transport
1. NADH + Dihydroxyacetone phosphate + Hydrogen Ion => NAD + Glycerol 3-phosphate; catalyst: Glycerol-3-phosphate dehydrogenase [NAD(+)], cytoplasmic (gpdh-2)
2. Oleoyl-CoA + Glycerol 3-phosphate => Coenzyme A + LPA(18:1(9Z)/0:0); catalyst: Probable glycerol-3-phosphate acyltransferase, mitochondrial (acl-6)
3. LPA(18:1(9Z)/0:0) + Oleoyl-CoA => Coenzyme A + PA(18:1(9Z)/18:1(9Z)); catalyst: Putative 1-acyl-sn-glycerol-3-phosphate acyltransferase acl-1 (acl-1)
4. Transport: PA(18:1(9Z)/18:1(9Z)) [Mitochondrial Outer Membrane] => PA(18:1(9Z)/18:1(9Z)) [Mitochondrial Inner Membrane]
5. Cytidine triphosphate + PA(18:1(9Z)/18:1(9Z)) => CDP-DG(18:1(9Z)/18:1(9Z)) + Pyrophosphate; catalyst: Phosphatidate cytidylyltransferase (cdgs-1); EC 2.7.7.41
6. CDP-DG(18:1(9Z)/18:1(9Z)) + Glycerol 3-phosphate => Cytidine monophosphate + PGP(18:1(9Z)/18:1(9Z)); catalyst: CDP-diacylglycerol--glycerol-3-phosphate 3-phosphatidyltransferase (pgs-1); EC 2.7.8.5
7. Water + PGP(18:1(9Z)/18:1(9Z)) => PG(18:1(9Z)/18:1(9Z)) + Phosphate; catalyst: Uncharacterized protein (F13D11.3)
8. PG(18:1(9Z)/18:1(9Z)) + CDP-DG(20:0/20:3(5Z,8Z,11Z)) => Cytidine monophosphate + CL(18:1(9Z)/18:1(9Z)/20:0/20:3(5Z,8Z,11Z)); catalyst: Probable cardiolipin synthase (CMP-forming) (crls-1)

## Linked pathways
Glycolysis via Dihydroxyacetone phosphate

## Proteins
Probable glycerol-3-phosphate dehydrogenase 2 (gpdh-2, P34517); Probable cardiolipin synthase (CMP-forming) (crls-1, O01916); Uncharacterized protein (F13D11.3, Q19388); CDP-diacylglycerol--glycerol-3-phosphate 3-phosphatidyltransferase (pgs-1, Q9BL79); Phosphatidate cytidylyltransferase (cdgs-1, P53439); Putative 1-acyl-sn-glycerol-3-phosphate acyltransferase acl-1 (acl-1, Q93841); Probable glycerol-3-phosphate acyltransferase, mitochondrial (acl-6, Q22949)

## Metabolites
CDP-DG(18:1(9Z)/18:1(9Z)); CDP-DG(20:0/20:3(5Z,8Z,11Z)); CL(18:1(9Z)/18:1(9Z)/20:0/20:3(5Z,8Z,11Z)); Coenzyme A; Cytidine monophosphate; Cytidine triphosphate; Dihydroxyacetone phosphate; Glycerol 3-phosphate; Hydrogen Ion; LPA(18:1(9Z)/0:0); NAD; NADH; Oleoyl-CoA; PA(18:1(9Z)/18:1(9Z)); PG(18:1(9Z)/18:1(9Z)); PGP(18:1(9Z)/18:1(9Z)); Phosphate; Pyrophosphate; Water

## References
PMID 22409430, PMID 28978773, PMID 26121959, PMID 7906398, PMID 9851916, PMID 24449268